One subsystem of EMBL GEMs Massilioclostridium coli Marseille P2976, a genome-scale metabolic model of Massilioclostridium coli Marseille P2976: 8 reactions and 7 genes.
The model file names no subsystems; reactions are grouped by the subsystem or pathway that their identifiers have in BiGG, VMH, KEGG or MetaCyc, so a group may be only a fragment of its pathway.

- D-Glucose 6-phosphate <=> Beta D glucose 6 phosphate in the cytosol. Glucose 6 phosphate isomerase (EC 5.3.1.9), encoded by WP_069988369.1.
- Alpha-D-Ribose 5-phosphate <=> D-Ribulose 5-phosphate in the cytosol. Ribose-5-phosphate isomerase (EC 5.3.1.6), encoded by WP_069986965.1.
- D-Ribulose 5-phosphate <=> D-Xylulose 5-phosphate in the cytosol. Ribulose 5-phosphate 3-epimerase (EC 5.1.3.1), encoded by WP_069989174.1.
- Alpha-D-Ribose 5-phosphate + D-Xylulose 5-phosphate <=> Glyceraldehyde 3-phosphate + Sedoheptulose 7-phosphate in the cytosol. Transketolase (EC 2.2.1.1), encoded by WP_069987370.1 and WP_069987371.1.
- Glyceraldehyde 3-phosphate + Sedoheptulose 7-phosphate <=> D-Erythrose 4-phosphate + D-Fructose 6-phosphate in the cytosol. Transaldolase (EC 2.2.1.2), encoded by WP_069987369.1.
- Sedoheptulose 1,7-bisphosphate <=> Dihydroxyacetone phosphate + D-Erythrose 4-phosphate in the cytosol. Sedoheptulose 1,7-bisphosphate D-glyceraldehyde-3-phosphate-lyase (EC 4.1.2.13), no gene assigned.
- D-Erythrose 4-phosphate + D-Xylulose 5-phosphate <=> D-Fructose 6-phosphate + Glyceraldehyde 3-phosphate in the cytosol. Transketolase (EC 2.2.1.1), encoded by WP_069987370.1 and WP_069987371.1.
- ATP + Sedoheptulose 7-phosphate => ADP + H+ + Sedoheptulose 1,7-bisphosphate in the cytosol. Phosphofructokinase (s7p) (EC 2.7.1.11), encoded by WP_083256419.1.

Subsystem: Pentose phosphate pathway